One subsystem of Phenylobacterium-zucineum (paromita98/RECONSTRUCTION-OF-GENOME-SCALE-METABOLIC-MODEL), a genome-scale metabolic model of Phenylobacterium zucineum: 14 reactions and 9 genes.

1. glutamate racemase, EC 5.1.1.3
   L-Glutamate <=> D-Glutamate  (cytosol)
   KEGG R00260; MetaNetX MNXR100288

2. UDP-N-acetylmuramoyl-L-alanine:D-glutamate ligase(ADP-forming), EC 6.3.2.9
   ATP + D-Glutamate + UDP-N-acetylmuramoyl-L-alanine => H+ + ADP + Phosphate + UDP-N-acetylmuramoyl-L-alanyl-D-glutamate  (cytosol)
   Genes: NC_011144_1_2638553_2637171
   KEGG R02783; MetaNetX MNXR105038

3. UDP-N-acetylmuramoyl-L-alanyl-D-glutamate:(L)-meso-2,6-diaminoheptanedioate gamma-ligase (ADP-forming), EC 6.3.2.13
   ATP + meso-2,6-Diaminopimelate + UDP-N-acetylmuramoyl-L-alanyl-D-glutamate => H+ + ADP + Phosphate + UDP-N-acetylmuramoyl-L-alanyl-D-gamma-glutamyl-meso-2-6-diaminopimelate  (cytosol)
   Genes: NC_011144_1_2642495_2641098
   KEGG R02788; MetaNetX MNXR107722

4. UDP-N-acetylmuramoyl-L-alanyl-D-glutamyl-meso-2,6-diaminoheptanedioate:D-alanyl-D-alanine ligase(ADP-forming), EC 6.3.2.10
   ATP + Ala-Ala + UDP-N-acetylmuramoyl-L-alanyl-D-gamma-glutamyl-meso-2-6-diaminopimelate => H+ + ADP + Phosphate + UDP-N-acetylmuramoyl-L-alanyl-D-glutamyl-6-carboxy-L-lysyl-D-alanyl- D-alanine  (cytosol)
   Genes: NC_011144_1_2641066_2639741
   KEGG R04617; MetaNetX MNXR109004

5. UDP-N-acetylmuramoyl-L-alanyl-gamma-D-glutamyl-meso-2,6-diaminopimeloyl-D-alanyl-D-alanine:undecaprenyl-phosphate phospho-N-acetylmuramoyl-pentapeptide-transferase, EC 2.7.8.13
   Undecaprenylphosphate + UDP-N-acetylmuramoyl-L-alanyl-D-glutamyl-6-carboxy-L-lysyl-D-alanyl- D-alanine <=> UMP + Undecaprenyl-diphospho-N-acetylmuramoyl-L-alanyl-D-glutamyl-meso-2-6-diaminopimeloyl-D-alanyl-D-alanine  (cytosol)
   Genes: NC_011144_1_2639681_2638575

6. UDPMurAc(oyl-L-Ala-D-gamma-Glu-L-Lys-D-Ala-D-Ala):undecaprenyl-phosphate phospho-N-acetylmuramoyl-pentapeptide-transferase, EC 2.7.8.13
   Undecaprenylphosphate + UDPMurAc(oyl-L-Ala-D-gamma-Glu-L-Lys-D-Ala-D-Ala) <=> UMP + MurAc(oyl-L-Ala-D-gamma-Glu-L-Lys-D-Ala-D-Ala)-diphospho- undecaprenol  (cytosol)
   Genes: NC_011144_1_2639681_2638575

7. UDP-N-acetyl-D-glucosamine:N-acetyl-alpha-D-muramyl(oyl-L-Ala-gamma-D-Glu-L-Lys-D-Ala-D-Ala)-diphosphoundecaprenol 4-beta-N-acetylglucosaminlytransferase, EC 2.4.1.227
   UDP-N-acetylglucosamine + MurAc(oyl-L-Ala-D-gamma-Glu-L-Lys-D-Ala-D-Ala)-diphospho- undecaprenol <=> UDP + Undecaprenyl-diphospho-N-acetylmuramoyl-(N-acetylglucosamine)-L-alanyl-gamma-D-glutamyl-L-lysyl-D-alanyl-D-alanine  (cytosol)
   Genes: NC_011144_1_2635942_2634857
   KEGG R05662, R06173; MetaNetX MNXR105036

8. UDP-N-acetyl-D-glucosamine:undecaprenyl-diphospho-N-acetylmuramoyl-L-alanyl-gamma-D-glutamyl-meso-2,6-diaminopimeloyl-D-alanyl-D-alanine 4-beta-N-acetylglucosaminlytransferase, EC 2.4.1.227
   UDP-N-acetylglucosamine + Undecaprenyl-diphospho-N-acetylmuramoyl-L-alanyl-D-glutamyl-meso-2-6-diaminopimeloyl-D-alanyl-D-alanine <=> UDP + Undecaprenyl-diphospho-N-acetylmuramoyl--N-acetylglucosamine-L-ala-D-glu-meso-2-6-diaminopimeloyl-D-ala-D-ala  (cytosol)
   Genes: NC_011144_1_2635942_2634857

9. Phosphoenolpyruvate:UDP-N-acetyl-D-glucosamine 1-carboxyvinyl-transferase, EC 2.5.1.7
   Phosphoenolpyruvate + UDP-N-acetylglucosamine => Phosphate + UDP-N-acetylglucosamine enolpyruvate  (cytosol)
   Genes: NC_011144_1_2486844_2485549
   KEGG R00660; MetaNetX MNXR105032

10. UDP-N-acetylmuramate:NADP+ oxidoreductase, EC 1.3.1.98, 1.1.1.158
   H+ + NADH + UDP-N-acetylglucosamine enolpyruvate => NAD + UDP-MurNAc  (cytosol)
   Genes: NC_011144_1_2633332_2632448
   MetaNetX MNXR108012

11. UDP-N-acetylmuramate:L-alanine ligase (ADP-forming), EC 6.3.2.8
   ATP + L-Alanine + UDP-MurNAc => H+ + ADP + Phosphate + UDP-N-acetylmuramoyl-L-alanine  (cytosol)
   Genes: NC_011144_1_2634707_2633391
   MetaNetX MNXR105039

12. UDP-N-acetylmuramate:NADP+ oxidoreductase, EC 1.3.1.98, 1.1.1.158
   H+ + NADPH + UDP-N-acetylglucosamine enolpyruvate => NADP + UDP-MurNAc  (cytosol)
   Genes: NC_011144_1_2633332_2632448
   MetaNetX MNXR105041

13. D-AlanineD-Alanine ligase (ADP-forming), EC 6.3.2.4
   ATP + 2 D-Alanine => H+ + ADP + Phosphate + Ala-Ala  (cytosol)
   Genes: NC_011144_1_2629006_2628119
   KEGG R01150; MetaNetX MNXR95678

14. UDP-N-acetylmuramoyl-L-alanyl-D-glutamyl-L-lysine:alanyl-D-alanine ligase (ADP-forming), EC 6.3.2.10
   ATP + Ala-Ala + UDP-N-acetylmuramoyl-L-alanyl-D-glutamyl-L-lysine => H+ + ADP + Phosphate + UDP-N-acetylmuramoyl-L-alanyl-D-glutamyl-L-lysyl-D-alanyl-D-alanine  (cytosol)
   Genes: NC_011144_1_2641066_2639741

Genes: NC_011144_1_2486844_2485549, NC_011144_1_2629006_2628119, NC_011144_1_2638553_2637171, NC_011144_1_2642495_2641098, NC_011144_1_2633332_2632448, NC_011144_1_2634707_2633391, NC_011144_1_2641066_2639741, NC_011144_1_2635942_2634857, NC_011144_1_2639681_2638575

Subsystem: PEPTIDOGLYCANSYN-PWY2